One subsystem of AGORA2 Shigella flexneri 2747 71, a genome-scale metabolic model of Shigella flexneri 2747 71, version 2.01: 13 reactions and 13 genes.

1. adenylsuccinate lyase, EC 4.3.2.2
   N6-(1,2-Dicarboxyethyl)-AMP ⇌ AMP + Fumarate  (cytosol)
   Genes: SF274771_1477
   Rhea 16856; KEGG R01083; MetaNetX MNXR95493

2. adenylosuccinate lyase, EC 4.3.2.2
   (S)-2-[5-Amino-1-(5-phospho-D-ribosyl)imidazole-4-carboxamido]succinate ⇌ 5-Amino-1-(5-Phospho-D-ribosyl)imidazole-4-carboxamide + Fumarate  (cytosol)
   Genes: SF274771_1477
   MetaNetX MNXR95494

3. Phosphoribosylaminoimidazolecarboxamide Formyltransferase, EC 2.1.2.3
   10-Formyltetrahydrofolate + 5-Amino-1-(5-Phospho-D-ribosyl)imidazole-4-carboxamide ⇌ 5-Formamido-1-(5-phospho-D-ribosyl)imidazole-4-carboxamide + 5,6,7,8-Tetrahydrofolate  (cytosol)
   Genes: 766157.3.5131_12.peg
   Rhea 22195; KEGG R04560; MetaNetX MNXR95639

4. IMP Cyclohydrolase, EC 2.1.2.3, 3.5.4.10
   H2O + IMP ⇌ 5-Formamido-1-(5-phospho-D-ribosyl)imidazole-4-carboxamide  (cytosol)
   Genes: 766157.3.5131_12.peg
   Rhea 18448; KEGG R01127; MetaNetX MNXR100783

5. Glutamine Phosphoribosyldiphosphate Amidotransferase, EC 2.4.2.14
   L-glutamine + H2O + 5-Phospho-alpha-D-ribose 1-diphosphate → L-glutamate + Diphosphate + 5-Phospho-beta-D-ribosylamine  (cytosol)
   Genes: 766157.3.2775.peg
   Rhea 14908; KEGG R01072; MetaNetX MNXR100287

6. phosphoribosylglycinamide synthetase, EC 6.3.4.13
   ATP + Glycine + 5-Phospho-beta-D-ribosylamine → ADP + N1-(5-Phospho-D-ribosyl)glycinamide + H+ + phosphate  (cytosol)
   Genes: 766157.3.5130.peg
   MetaNetX MNXR69784

7. phosphoribosylglycinamide formyltransferase, irreversible, EC 2.1.2.2
   10-Formyltetrahydrofolate + N1-(5-Phospho-D-ribosyl)glycinamide → N2-Formyl-N1-(5-phospho-D-ribosyl)glycinamide + H+ + 5,6,7,8-Tetrahydrofolate  (cytosol)
   Genes: 766157.3.2163_4.peg or 766157.3.2965_3.peg
   MetaNetX MNXR2551

8. Phosphoribosylformylglycinamidine Synthase, EC 6.3.5.3
   ATP + N2-Formyl-N1-(5-phospho-D-ribosyl)glycinamide + L-glutamine + H2O → ADP + 2-(Formamido)-N1-(5-phospho-D-ribosyl)acetamidine + L-glutamate + H+ + phosphate  (cytosol)
   Genes: 766157.3.3052_5_6.peg or 766157.3.3052_5_6.peg or 766157.3.3053_5_6.peg or 766157.3.3053_5_6.peg
   MetaNetX MNXR103165

9. phosphoribosylaminoimidazole synthase, EC 6.3.3.1
   ATP + 2-(Formamido)-N1-(5-phospho-D-ribosyl)acetamidine → ADP + 5-amino-1-(5-phospho-D-ribosyl)imidazole + 2 H+ + phosphate  (cytosol)
   Genes: 766157.3.2964_8.peg
   MetaNetX MNXR103157

10. Phosphoribosylaminoimidazole carboxylase, EC 4.1.1.21
   5-amino-1-(5-phospho-D-ribosyl)imidazole + ATP + Bicarbonate → 5-amino-1-(5-phospho-D-ribosyl)imidazole-4-carboxylate + ADP + H+ + phosphate  (cytosol)
   Genes: 766157.3.520_15.peg
   MetaNetX MNXR79878

11. phosphoribosylaminoimidazolesuccinocarboxamide synthase, EC 6.3.2.6
   5-amino-1-(5-phospho-D-ribosyl)imidazole-4-carboxylate + L-aspartate + ATP → (S)-2-[5-Amino-1-(5-phospho-D-ribosyl)imidazole-4-carboxamido]succinate + ADP + H+ + phosphate  (cytosol)
   Genes: 766157.3.2935_10.peg
   MetaNetX MNXR103158

12. GAR transformylase-T, EC 2.1.2.-
   ATP + Formate + N1-(5-Phospho-D-ribosyl)glycinamide → ADP + N2-Formyl-N1-(5-phospho-D-ribosyl)glycinamide + H+ + phosphate  (cytosol)
   Genes: SF274771_2211
   MetaNetX MNXR2552

13. Insosine Kinase, EC 2.7.1.73
   ATP + Inosine → ADP + H+ + IMP  (cytosol)
   Genes: SF274771_0501
   Rhea 21143; KEGG R01131; MetaNetX MNXR100845

Genes: SF274771_1477, 766157.3.5131_12.peg, 766157.3.520_15.peg, 766157.3.2163_4.peg, 766157.3.2965_3.peg, SF274771_2211, 766157.3.2775.peg, SF274771_0501, 766157.3.5130.peg, 766157.3.2964_8.peg, 766157.3.2935_10.peg, 766157.3.3052_5_6.peg, 766157.3.3053_5_6.peg

Subsystem: Purine synthesis